Pathway: Arginine biosynthesis - Porphyrobacter sp. HT-58-2
KEGG pathway phz00220
Organism: Porphyrobacter sp. HT-58-2 (Prokaryotes > Bacteria > Alphaproteobacteria > Porphyrobacter)
The steps and any description are KEGG's general ones. This genome's genes are matched to them by orthology.
Class: Metabolism > Amino acid metabolism

## Ornithine biosynthesis, glutamate => ornithine (module M00028, complete in this genome)
1) L-Glutamate => N-Acetyl-L-glutamate. Acetyl-CoA + L-Glutamate <=> CoA + N-Acetyl-L-glutamate (R00259, EC 2.3.1.1). Catalysed by glutamate N-acetyltransferase / amino-acid N-acetyltransferase: CHX26_10075.
2) N-Acetyl-L-glutamate => N-Acetyl-L-glutamate 5-phosphate. ATP + N-Acetyl-L-glutamate <=> ADP + N-Acetyl-L-glutamate 5-phosphate (R02649, EC 2.7.2.8). Catalysed by acetylglutamate kinase: argB (CHX26_03600).
3) N-Acetyl-L-glutamate 5-phosphate => N-Acetyl-L-glutamate 5-semialdehyde. N-Acetyl-L-glutamate 5-semialdehyde + Orthophosphate + NADP+ <=> N-Acetyl-L-glutamate 5-phosphate + NADPH + H+ (R03443, EC 1.2.1.38). Catalysed by N-acetyl-gamma-glutamyl-phosphate reductase: argC (CHX26_06920).
4) N-Acetyl-L-glutamate 5-semialdehyde => N-Acetylornithine. N-Acetylornithine + 2-Oxoglutarate <=> N-Acetyl-L-glutamate 5-semialdehyde + L-Glutamate (R02283, EC 2.6.1.11). Catalysed by acetylornithine/N-succinyldiaminopimelate aminotransferase: CHX26_01495.
5) N-Acetylornithine <=> L-Ornithine. N-Acetylornithine + L-Glutamate <=> L-Ornithine + N-Acetyl-L-glutamate (R02282, EC 2.3.1.35). Catalysed by glutamate N-acetyltransferase / amino-acid N-acetyltransferase: CHX26_10075.

## Arginine biosynthesis, ornithine => arginine (module M00844, complete in this genome)
1) Carbamoyl phosphate + L-Ornithine => L-Citrulline. Carbamoyl phosphate + L-Ornithine <=> Orthophosphate + L-Citrulline (R01398, EC 2.1.3.3). Catalysed by ornithine carbamoyltransferase: argF (CHX26_01490).
2) L-Citrulline + L-Aspartate => N-(L-Arginino)succinate. ATP + L-Citrulline + L-Aspartate <=> AMP + Diphosphate + N-(L-Arginino)succinate (R01954, EC 6.3.4.5). Catalysed by argininosuccinate synthase: CHX26_12420.
3) N-(L-Arginino)succinate => L-Arginine + Fumarate. N-(L-Arginino)succinate <=> Fumarate + L-Arginine (R01086, EC 4.3.2.1). Catalysed by argininosuccinate lyase: argH (CHX26_07300).

## Ornithine-ammonia cycle (module M00978, partly present)
1) Ammonia => L-Glutamine. ATP + L-Glutamate + Ammonia <=> ADP + Orthophosphate + L-Glutamine (R00253, EC 6.3.1.2). Catalysed by glutamine synthetase: glnA (CHX26_06910).
2) L-Glutamine => Carbamoyl phosphate. 2 ATP + L-Glutamine + HCO3- + H2O <=> 2 ADP + Orthophosphate + L-Glutamate + Carbamoyl phosphate (R00575, EC 6.3.5.5). Catalysed by carbamoyl-phosphate synthase large subunit: CHX26_10620; carbamoyl-phosphate synthase small subunit: CHX26_10615.
3) Carbamoyl phosphate => L-Citrulline. Reaction R01398 (argF), as in step 1 of module M00844.
4) L-Citrulline => N-(L-Arginino)succinate. Reaction R01954 (CHX26_12420), as in step 2 of module M00844.
5) N-(L-Arginino)succinate => L-Arginine. Reaction R01086 (argH), as in step 3 of module M00844.
6) L-Arginine => CO2 + Ammonia. Reaction R13308. No gene is listed for this step.

## Further reactions
  L-Glutamate <=> Ammonia. L-Glutamate + NAD+ + H2O <=> 2-Oxoglutarate + Ammonia + NADH + H+ (R00243, EC 1.4.1.2). Catalysed by glutamate dehydrogenase: CHX26_02685.
  L-Glutamine => Ammonia. L-Glutamine + H2O <=> L-Glutamate + Ammonia (R00256, EC 3.5.1.2, 6.3.5.5). Catalysed by carbamoyl-phosphate synthase large subunit: CHX26_10620; carbamoyl-phosphate synthase small subunit: CHX26_10615; phosphoribosylformylglycinamidine synthase subunit PurQ / glutaminase: CHX26_07615.
  Urea <=> Urea-1-carboxylate. ATP + Urea + HCO3- <=> ADP + Orthophosphate + Urea-1-carboxylate (R00774, EC 6.3.4.6). Catalysed by urea/guanidine carboxylase: uca (CHX26_13135).
  Urea-1-carboxylate => CO2. Urea-1-carboxylate + H2O <=> 2 CO2 + 2 Ammonia (R00005, EC 3.5.1.54). Catalysed by allophanate hydrolase: atzF (CHX26_13140).

## Modules complete in this genome
  Ornithine biosynthesis, glutamate => ornithine (M00028)
  Arginine biosynthesis, ornithine => arginine (M00844)
